Path2Models BMID000000141703: Biosynthesis of unsaturated fatty acids
Organism: Rickettsia prowazekii str. Katsinyian
9 reactions and 6 genes.
The model assigns no subsystems; reactions are grouped by the KEGG pathway of their KEGG reaction, so a group may be only a fragment of its pathway. Arrows are two-way because the pipeline did not curate directions.

1. R07765 (MNXR1839_i), EC 1.3.1.93
   H(+) + NADH(2-) + (2E)-Octadecenoyl-[acp] ⇌ Octadecanoyl-[acyl-carrier protein] + NAD(+)  (intracellular)
   Genes: M9Y_01780
   KEGG R07765

2. Acyl-[acyl-carrier-protein],hydrogen-donor:oxygen oxidoreductase (MNXR59480_i), EC 1.14.19.2
   Oleoyl-[acyl-carrier protein] + 2 H2O + an oxidized electron acceptor ⇌ Octadecanoyl-[acyl-carrier protein] + AH2 + dioxygen  (intracellular)
   Genes: M9Y_00175
   KEGG R03370

3. steroyl-CoA,hydrogen-donor:oxygen oxidoreductase (MNXR14994_i), EC 1.14.19.1
   2 H(+) + 2 ferrocytochrome b5 + stearoyl-CoA(4-) + dioxygen ⇌ 2 ferricytochrome b5 + 2 H2O + oleoyl-CoA(4-)  (intracellular)
   Genes: M9Y_00175
   KEGG R02222

4. R07764 (MNXR148_i), EC 4.2.1.134
   H2O + (2E)-Octadecenoyl-[acp] ⇌ 3-Hydroxyoctadecanoyl-[acp]  (intracellular)
   Genes: M9Y_00035
   KEGG R07764

5. R07763 (MNXR192_i), EC 1.1.1.100
   H(+) + 3-Oxostearoyl-[acp] + NADPH ⇌ 3-Hydroxyoctadecanoyl-[acp] + NADP(+)  (intracellular)
   Genes: M9Y_03700
   KEGG R07763

6. R07759 (MNXR60504_i), EC 1.1.1.-, 1.1.1.211, 1.1.1.330
   H(+) + 3-oxooctadecanoyl-CoA(4-) + NADPH ⇌ 3-hydroxyoctadecanoyl-CoA(4-) + NADP(+)  (intracellular)
   Genes: M9Y_03700
   KEGG R07759

7. R07762 (MNXR36453_i), EC 2.3.1.179, 2.3.1.199, 2.3.1.41
   CO(2) + 3-Oxostearoyl-[acp] + holo-[acyl-carrier protein] ⇌ carboxyacetyl-[acyl-carrier protein] + palmitoyl-[acyl-carrier protein]  (intracellular)
   Genes: M9Y_03710
   KEGG R07762

8. R07951 (MNXR44311_i), EC 4.2.1.-
   H2O + (2E,6Z,9Z,12Z,15Z,18Z)-Tetracosahexa-2,6,9,12,15,18-enoyl-CoA ⇌ (6Z,9Z,12Z,15Z,18Z)-3-Hydroxytetracosapenta-6,9,12,15,18-enoyl-CoA  (intracellular)
   Genes: M9Y_02685
   KEGG R07951

9. R07935 (MNXR44302_i), EC 4.2.1.-, 4.2.1.74
   H2O + (2E,6Z,9Z,12Z,15Z,18Z,21Z)-Tetracosahepta-2,6,9,12,15,18,21-enoyl- CoA ⇌ (6Z,9Z,12Z,15Z,18Z,21Z)-3-Hydroxytetracosahexa-6,9,12,15,18,21- enoyl-CoA  (intracellular)
   Genes: M9Y_02685
   KEGG R07935